Streptomycin biosynthesis - Rhodococcus sp. NJ-530
KEGG pathway rhon00521
Organism: Rhodococcus sp. NJ-530 (Prokaryotes > Bacteria > Actinomycetota > Rhodococcus)
Derived from the reference map by orthology, which does not show that the pathway is active here.
Only part of this genome's gene assignments is listed here.
Class: Metabolism > Biosynthesis of other secondary metabolites

Streptomycin is an aminocyclitol-aminoglycoside antibiotic produced by Streptomyces griseus. Streptomycin consists of aminocyclitol (streptidine), 6-deoxyhexose (streptose), and N-methyl-L-glucosamine moieties, which are formed by independent biosynthetic pathways. All of the moieties are derived from D-glucose. The streptidine moiety is synthesized via myo-inositol, which is then oxidized at C-1 and transaminated to give scyllo-inosamine. After phosphorylation, the compound is transamidinated by arginine. The same procedure is repeated at the C-3 position. The streptose moiety is made from D-glucose via a dTDP-glucose pathway. The exact biosynthetic route for the N-methyl-L-glucosamine moiety is unknown, though the biosynthetic gene cluster have been proposed.

Reactions:
  dTDP-glucose => dTDP-4-oxo-6-deoxy-D-glucose. dTDP-glucose <=> dTDP-4-oxo-6-deoxy-D-glucose + H2O (R06513, EC 4.2.1.46). Catalysed by dTDP-glucose 4,6-dehydratase: rfbB (EHW12_01215).
  dTDP-4-dehydro-beta-L-rhamnose => dTDP-L-rhamnose. dTDP-L-rhamnose + NADP+ <=> dTDP-4-dehydro-beta-L-rhamnose + NADPH + H+ (R02777, EC 1.1.1.133). Catalysed by dTDP-4-dehydrorhamnose reductase: rfbD (EHW12_10625).
